# Cardiolipin Biosynthesis CL(i-12:0/18:2(9Z,11Z)/a-21:0/i-14:0) (SMP0049202, PW050110)

Organism: Homo sapiens
Category: Disease

## Reactions and transport
1. NADH + Dihydroxyacetone phosphate + Hydrogen Ion => NAD + Glycerol 3-phosphate; enzyme: Glycerol-3-phosphate dehydrogenase [NAD(+)], cytoplasmic (GPD1)
2. Isododecanoyl-CoA + Glycerol 3-phosphate => Coenzyme A + LPA(i-12:0/0:0); enzyme: Glycerol-3-phosphate acyltransferase 1, mitochondrial (GPAM)
3. LPA(i-12:0/0:0) + (9Z,11Z)-Octadecadienoyl-CoA => Coenzyme A + PA(i-12:0/18:2(9Z,11Z)); enzyme: 1-acyl-sn-glycerol-3-phosphate acyltransferase epsilon (AGPAT5)
4. Cytidine triphosphate + PA(i-12:0/18:2(9Z,11Z)) => CDP-DG(i-12:0/18:2(9Z,11Z)) + Pyrophosphate; enzyme: Phosphatidate cytidylyltransferase 2 (CDS2); EC 2.7.7.41
5. CDP-DG(i-12:0/18:2(9Z,11Z)) + Glycerol 3-phosphate => Cytidine monophosphate + PGP(i-12:0/18:2(9Z,11Z)); enzyme: CDP-diacylglycerol--glycerol-3-phosphate 3-phosphatidyltransferase, mitochondrial (PGS1); EC 2.7.8.5
6. PGP(i-12:0/18:2(9Z,11Z)) + Water => PG(i-12:0/18:2(9Z,11Z)) + Phosphate; enzyme: Phosphatidylglycerophosphatase and protein-tyrosine phosphatase 1 (PTPMT1)
7. CDP-DG(a-21:0/i-14:0) + PG(i-12:0/18:2(9Z,11Z)) => Cytidine monophosphate + CL(i-12:0/18:2(9Z,11Z)/a-21:0/i-14:0); enzyme: Cardiolipin synthase (CRLS1)

## Linked pathways
Glycolysis via Dihydroxyacetone phosphate

## Proteins
Phosphatidate cytidylyltransferase 2 (CDS2, O95674); Cardiolipin synthase (CRLS1, Q9UJA2); CDP-diacylglycerol--glycerol-3-phosphate 3-phosphatidyltransferase, mitochondrial (PGS1, Q32NB8); Glycerol-3-phosphate acyltransferase 1, mitochondrial (GPAM, Q9HCL2); Glycerol-3-phosphate dehydrogenase [NAD(+)], cytoplasmic (GPD1, P21695); Phosphatidylglycerophosphatase and protein-tyrosine phosphatase 1 (PTPMT1, Q8WUK0); 1-acyl-sn-glycerol-3-phosphate acyltransferase epsilon (AGPAT5, Q9NUQ2)

## Metabolites
(9Z,11Z)-Octadecadienoyl-CoA; CDP-DG(a-21:0/i-14:0); CDP-DG(i-12:0/18:2(9Z,11Z)); CL(i-12:0/18:2(9Z,11Z)/a-21:0/i-14:0); Coenzyme A; Cytidine monophosphate; Cytidine triphosphate; Dihydroxyacetone phosphate; Glycerol 3-phosphate; Hydrogen Ion; Isododecanoyl-CoA; LPA(i-12:0/0:0); NAD; NADH; PA(i-12:0/18:2(9Z,11Z)); PG(i-12:0/18:2(9Z,11Z)); PGP(i-12:0/18:2(9Z,11Z)); Phosphate; Pyrophosphate; Water

## Description
Cardiolipin (CL) is an important component of the inner mitochondrial membrane where it constitutes about 20% of the total lipid composition. It is essential for the optimal function of numerous enzymes that are involved in mitochondrial energy metabolism. (Wikipedia) Cardiolipin biosynthesis occurs mainly in the mitochondria, but there also exists an alternative synthesis route for CDP-diacylglycerol that takes place in the endoplasmic reticulum. This second route may supplement this pathway. All membrane-localized enzymes are coloured dark green in the image. First, dihydroxyacetone phosphate (or glycerone phosphate) from glycolysis is used by the cytosolic enzyme glycerol-3-phosphate dehydrogenase [NAD(+)] to synthesize sn-glycerol 3-phosphate. Second, the mitochondrial outer membrane enzyme glycerol-3-phosphate acyltransferase esterifies an acyl-group to the sn-1 position of sn-glycerol 3-phosphate to form 1-acyl-sn-glycerol 3-phosphate (lysophosphatidic acid or LPA). Third, the enzyme 1-acyl-sn-glycerol-3-phosphate acyltransferase converts LPA into phosphatidic acid (PA or 1,2-diacyl-sn-glycerol 3-phosphate) by esterifying an acyl-group to the sn-2 position of the glycerol backbone. PA is then transferred to the inner mitochondrial membrane to continue cardiolipin synthesis. Fourth, magnesium-dependent phosphatidate cytidylyltransferase catalyzes the conversion of PA into CDP-diacylglycerol. Fifth, CDP-diacylglycerol--glycerol-3-phosphate 3-phosphatidyltransferase synthesizes phosphatidylglycerophosphate (PGP). Sixth, phosphatidylglycerophosphatase and protein-tyrosine phosphatase dephosphorylates PGP to form phosphatidylglycerol (PG). Last, cardiolipin synthase catalyzes the synthesis of cardiolipin by transferring a phosphatidyl group from a second CDP-diacylglycerol to PG. It requires a divalent metal cation cofactor. Newly synthesized cardiolipins undergo remodeling, a process carried out by the enzyme tafazzin. A mutated tafazzin gene disrupts this post-synthetic remodeling and causes Barth syndrome (BTHS), an X-linked human disease (PMID: 16973164). BTHS patients seem to lack acyl specificity and consequently, many potential cardiolipin species can exist (PMID: 16226238).

## References
PMID 16678169, PMID 21173190, PMID 22409430, PMID 18238778, PMID 16460752, PMID 24549054, PMID 7772607, PMID 14702039, PMID 17974005